UDP-alpha-D-galactose biosynthesis in an organism or community that the file does not name
Subsystem of BT (cumbof/muODE), a genome-scale metabolic model of an organism or community that the file does not name. It holds 3 reactions and 2 genes.

reaction | equation | compartment | EC | gene rule | PMID
rxn00214_c0: UDPglucose 4-epimerase | UDP-glucose <=> UDP-galactose | cytosol | 5.1.3.2 | CP092641_1_3090 or CP092641_1_3334 | -
rxn00295_c0: UDP-N-acetyl-D-glucosamine 4-epimerase | UDP-N-acetylglucosamine <=> UDP-N-acetyl-D-galactosamine | cytosol | 5.1.3.2 | CP092641_1_3090 or CP092641_1_3334 | -
rxn02138_c0: dTDPglucose 4-epimerase | dTDPglucose <=> dTDP-galactose | cytosol | 5.1.3.2 | CP092641_1_3090 or CP092641_1_3334 | -